Organism: Homo sapiens
Category: Metabolic

Summary
A triglyceride (TG, triacylglycerol, TAG, or triacylglyceride) is an ester derived from glycerol and three fatty acids. Triglycerides are the main constituents of body fat in humans and other animals, as well as vegetable fat. They are also present in the blood to enable the bidirectional transference of adipose fat and blood glucose from the liver, and are a major component of human skin oils. (Wikipedia) De novo biosynthesis of triglycerides is also known as the phosphatidic acid pathway, and it is mainly associated with the liver and adipose tissue. All membrane-localized enzymes are coloured dark green in the image. First, dihydroxyacetone phosphate (or glycerone phosphate) from glycolysis is used by the cytosolic enzyme glycerol-3-phosphate dehydrogenase [NAD(+)] to synthesize sn-glycerol 3-phosphate. Second, the mitochondrial outer membrane enzyme glycerol-3-phosphate acyltransferase esterifies an acyl-group to the sn-1 position of sn-glycerol 3-phosphate to form 1-acyl-sn-glycerol 3-phosphate (lysophosphatidic acid or LPA). The next three steps are localized to the endoplasmic reticulum membrane. The enzyme 1-acyl-sn-glycerol-3-phosphate acyltransferase converts LPA into phosphatidic acid (1,2-diacyl-sn-glycerol 3-phosphate) by esterifying an acyl-group to the sn-2 position of the glycerol backbone. Next, magnesium-dependent phosphatidate phosphatase catalyzes the conversion of phosphatidic acid into diacylglycerol. Last, the enzyme diacylglycerol O-acyltransferase synthesizes triacylglycerol from diacylglycerol and a fatty acyl-CoA.

Reactions and transport
1. NADH + Dihydroxyacetone phosphate + Hydrogen Ion => NAD + Glycerol 3-phosphate; catalyst: Glycerol-3-phosphate dehydrogenase [NAD(+)], cytoplasmic (GPD1)
2. Octanoyl-CoA + Glycerol 3-phosphate => Coenzyme A + LPA(8:0/0:0); catalyst: Glycerol-3-phosphate acyltransferase 1, mitochondrial (GPAM)
3. LPA(8:0/0:0) + Isotridecanoyl-CoA => Coenzyme A + PA(8:0/i-13:0); catalyst: 1-acyl-sn-glycerol-3-phosphate acyltransferase alpha (AGPAT1)
4. Water + PA(8:0/i-13:0) => DG(8:0/i-13:0/0:0) + Phosphate; catalyst: Phosphatidate phosphatase LPIN1 (LPIN1)
5. Isododecanoyl-CoA + DG(8:0/i-13:0/0:0) => Coenzyme A + TG(8:0/i-13:0/i-12:0); catalyst: Diacylglycerol O-acyltransferase 1 (DGAT1)

Linked pathways
Glycolysis via Dihydroxyacetone phosphate

Proteins
Glycerol-3-phosphate acyltransferase 1, mitochondrial (GPAM, Q9HCL2); Glycerol-3-phosphate dehydrogenase [NAD(+)], cytoplasmic (GPD1, P21695); 1-acyl-sn-glycerol-3-phosphate acyltransferase alpha (AGPAT1, Q99943); Diacylglycerol O-acyltransferase 1 (DGAT1, O75907); Phosphatidate phosphatase LPIN1 (LPIN1, Q14693)

Metabolites
Coenzyme A; DG(8:0/i-13:0/0:0); Dihydroxyacetone phosphate; Glycerol 3-phosphate; Hydrogen Ion; Isododecanoyl-CoA; Isotridecanoyl-CoA; LPA(8:0/0:0); NAD; NADH; Octanoyl-CoA; PA(8:0/i-13:0); Phosphate; TG(8:0/i-13:0/i-12:0); Water

References
PMID 18238778, PMID 21873652, PMID 16214399, PMID 8944226, PMID 24549054, PMID 7772607, PMID 14702039, PMID 17974005

Pathway: De Novo Triacylglycerol Biosynthesis TG(8:0/i-13:0/i-12:0) (SMP0037563, PW038466)